Pathway: Metabolic pathways - Desulfosarcina ovata subsp. sediminis (part 2 of 8)
KEGG pathway dov01100
Organism: Desulfosarcina ovata subsp. sediminis (Prokaryotes > Bacteria > Thermodesulfobacteriota > Desulfosarcina)
Projected from a reference pathway through KEGG orthologs, so not all of it need apply to this organism.

Pyrimidine ribonucleotide biosynthesis, UMP => UDP/UTP,CDP/CTP (module M00052, complete in this genome)
(1) UMP <=> UDP. ATP + UMP <=> ADP + UDP (R00158, EC 2.7.4.22). Catalysed by uridylate kinase: pyrH (DSCO28_72100).
(2) UDP <=> UTP. ATP + UDP <=> ADP + UTP (R00156, EC 2.7.4.6). Catalysed by nucleoside-diphosphate kinase: ndk.
(3) UTP <=> CTP. ATP + UTP + Ammonia <=> ADP + Orthophosphate + CTP (R00571, EC 6.3.4.2). Catalysed by CTP synthase: pyrG (DSCO28_34940). Alternatively: ATP + UTP + L-Glutamine + H2O <=> ADP + Orthophosphate + CTP + L-Glutamate (R00573, EC 6.3.4.2). Catalysed by CTP synthase: pyrG.
(4) CTP <=> CDP. ATP + CDP <=> ADP + CTP (R00570, EC 2.7.4.6). Catalysed by nucleoside-diphosphate kinase: ndk.

Pentose phosphate pathway, non-oxidative phase, fructose-6P => ribose-5P (module M00007, complete in this genome)
(1) D-Fructose 6-phosphate + D-Glyceraldehyde 3-phosphate <=> D-Erythrose 4-phosphate + D-Xylulose 5-phosphate (R01067, EC 2.2.1.1). Catalysed by transketolase: tkt (DSCO28_54540).
(2) D-Erythrose 4-phosphate + D-Fructose 6-phosphate <=> Sedoheptulose 7-phosphate + D-Glyceraldehyde 3-phosphate. Sedoheptulose 7-phosphate + D-Glyceraldehyde 3-phosphate <=> D-Erythrose 4-phosphate + D-Fructose 6-phosphate (R08575, EC 2.2.1.2). Catalysed by transaldolase: tal (DSCO28_23070).
(3) Sedoheptulose 7-phosphate + D-Glyceraldehyde 3-phosphate <=> D-Ribose 5-phosphate + D-Xylulose 5-phosphate (R01641, EC 2.2.1.1). Catalysed by transketolase: tkt.
(4) D-Xylulose 5-phosphate <=> D-Ribulose 5-phosphate. D-Ribulose 5-phosphate <=> D-Xylulose 5-phosphate (R01529, EC 5.1.3.1). Catalysed by ribulose-phosphate 3-epimerase: rpe (DSCO28_07100).
(5) D-Ribulose 5-phosphate <=> D-Ribose 5-phosphate. D-Ribose 5-phosphate <=> D-Ribulose 5-phosphate (R01056, EC 5.3.1.6). Catalysed by ribose 5-phosphate isomerase B: rpiB (DSCO28_49900).

Coenzyme A biosynthesis, pantothenate => CoA (module M00120, complete in this genome)
(1) Pantothenate <=> D-4'-Phosphopantothenate. ATP + Pantothenate <=> ADP + D-4'-Phosphopantothenate (R03018, EC 2.7.1.33). Catalysed by type III pantothenate kinase: coaX_1 (DSCO28_38520), coaX_2 (DSCO28_44360).
(2) D-4'-Phosphopantothenate <=> (R)-4'-Phosphopantothenoyl-L-cysteine. CTP + D-4'-Phosphopantothenate + L-Cysteine <=> CMP + Diphosphate + (R)-4'-Phosphopantothenoyl-L-cysteine (R04231, EC 6.3.2.5). Catalysed by phosphopantothenoylcysteine decarboxylase / phosphopantothenate---cysteine ligase: coaBC (DSCO28_23230).
(3) (R)-4'-Phosphopantothenoyl-L-cysteine <=> Pantetheine 4'-phosphate. (R)-4'-Phosphopantothenoyl-L-cysteine <=> Pantetheine 4'-phosphate + CO2 (R03269, EC 4.1.1.36). Catalysed by phosphopantothenoylcysteine decarboxylase / phosphopantothenate---cysteine ligase: coaBC.
(4) Pantetheine 4'-phosphate <=> Dephospho-CoA. ATP + Pantetheine 4'-phosphate <=> Diphosphate + Dephospho-CoA (R03035, EC 2.7.7.3). Catalysed by pantetheine-phosphate adenylyltransferase: coaD (DSCO28_57230).
(5) Dephospho-CoA <=> CoA. ATP + Dephospho-CoA <=> ADP + CoA (R00130, EC 2.7.1.24). Catalysed by dephospho-CoA kinase: coaE (DSCO28_69500).

GABA (gamma-Aminobutyrate) shunt (module M00027, complete in this genome)
(1) L-Glutamate <=> 4-Aminobutanoate. L-Glutamate <=> 4-Aminobutanoate + CO2 (R00261, EC 4.1.1.15). Catalysed by glutamate decarboxylase: DSCO28_17860.
(2) 4-Aminobutanoate <=> Succinate semialdehyde. 4-Aminobutanoate + 2-Oxoglutarate <=> Succinate semialdehyde + L-Glutamate (R01648, EC 2.6.1.19). Catalysed by 4-aminobutyrate aminotransferase / (S)-3-amino-2-methylpropionate transaminase / 5-aminovalerate transaminase: gabT (DSCO28_57980).
(3) Succinate semialdehyde <=> Succinate. Succinate semialdehyde + NAD+ + H2O <=> Succinate + NADH + H+ (R00713, EC 1.2.1.16). Catalysed by succinate-semialdehyde dehydrogenase / glutarate-semialdehyde dehydrogenase: gabD (DSCO28_57820). Alternatively: Succinate semialdehyde + NADP+ + H2O <=> Succinate + NADPH + H+ (R00714, EC 1.2.1.16, 1.2.1.79). Catalysed by succinate-semialdehyde dehydrogenase / glutarate-semialdehyde dehydrogenase: gabD.

Adenine ribonucleotide biosynthesis, IMP => ADP,ATP (module M00049, complete in this genome)
(1) IMP <=> N6-(1,2-Dicarboxyethyl)-AMP. GTP + IMP + L-Aspartate <=> GDP + Orthophosphate + N6-(1,2-Dicarboxyethyl)-AMP (R01135, EC 6.3.4.4). Catalysed by adenylosuccinate synthase: purA (DSCO28_19670).
(2) N6-(1,2-Dicarboxyethyl)-AMP <=> AMP. N6-(1,2-Dicarboxyethyl)-AMP <=> Fumarate + AMP (R01083, EC 4.3.2.2). Catalysed by adenylosuccinate lyase: purB (DSCO28_42880).
(3) AMP <=> ADP. ATP + AMP <=> 2 ADP (R00127, EC 2.7.4.3). Catalysed by adenylate kinase: adk (DSCO28_72020).
(4) ADP <=> ATP. ATP + NDP <=> ADP + Nucleoside triphosphate (R00331, EC 2.7.4.6). Catalysed by nucleoside-diphosphate kinase: ndk.

CMP-KDO biosynthesis, ribulose-5P => CMP-KDO (module M00063, complete in this genome)
(1) D-Ribulose 5-phosphate <=> D-Arabinose 5-phosphate. D-Arabinose 5-phosphate <=> D-Ribulose 5-phosphate (R01530, EC 5.3.1.13). Catalysed by arabinose-5-phosphate isomerase: DSCO28_11770.
(2) D-Arabinose 5-phosphate <=> 3-Deoxy-D-manno-octulosonate 8-phosphate. 3-Deoxy-D-manno-octulosonate 8-phosphate + Orthophosphate <=> Phosphoenolpyruvate + D-Arabinose 5-phosphate + H2O (R03254, EC 2.5.1.55). Catalysed by 2-dehydro-3-deoxyphosphooctonate aldolase (KDO 8-P synthase): kdsA (DSCO28_01010).
(3) 3-Deoxy-D-manno-octulosonate 8-phosphate <=> 3-Deoxy-D-manno-octulosonate. 3-Deoxy-D-manno-octulosonate 8-phosphate + H2O <=> 3-Deoxy-D-manno-octulosonate + Orthophosphate (R03350, EC 3.1.3.45). Catalysed by 3-deoxy-D-manno-octulosonate 8-phosphate phosphatase (KDO 8-P phosphatase): kdsC (DSCO28_01000).
(4) 3-Deoxy-D-manno-octulosonate <=> CMP-3-deoxy-D-manno-octulosonate. CTP + 3-Deoxy-D-manno-octulosonate <=> Diphosphate + CMP-3-deoxy-D-manno-octulosonate (R03351, EC 2.7.7.38). Catalysed by 3-deoxy-manno-octulosonate cytidylyltransferase (CMP-KDO synthetase): kdsB (DSCO28_03950).

Histidine degradation, histidine => N-formiminoglutamate => glutamate (module M00045, complete in this genome)
(1) L-Histidine <=> Urocanate. L-Histidine <=> Urocanate + Ammonia (R01168, EC 4.3.1.3). Catalysed by histidine ammonia-lyase: hutH (DSCO28_51630).
(2) Urocanate <=> 4-Imidazolone-5-propanoate. 4-Imidazolone-5-propanoate <=> Urocanate + H2O (R02914, EC 4.2.1.49). Catalysed by urocanate hydratase: hutU (DSCO28_45300).
(3) 4-Imidazolone-5-propanoate <=> N-Formimino-L-glutamate. 4-Imidazolone-5-propanoate + H2O <=> N-Formimino-L-glutamate (R02288, EC 3.5.2.7). Catalysed by imidazolonepropionase: hutI (DSCO28_45330).
(4) N-Formimino-L-glutamate <=> N-Formyl-L-glutamate. Reaction R02286. No gene is listed for this step.
(5) N-Formyl-L-glutamate <=> L-Glutamate. Reaction R00525. No gene is listed for this step.
- Alternative to steps 4-5: N-Formimino-L-glutamate <=> L-Glutamate. 5-Formiminotetrahydrofolate + L-Glutamate <=> Tetrahydrofolate + N-Formimino-L-glutamate (R02287, EC 2.1.2.5). Catalysed by glutamate formiminotransferase / formiminotetrahydrofolate cyclodeaminase: DSCO28_45310.

Glycine cleavage system (module M00621, complete in this genome)
(1) Glycine + Lipoylprotein <=> [Protein]-S8-aminomethyldihydrolipoyllysine + CO2 (R03425, EC 1.4.4.2). Catalysed by glycine cleavage system P protein (glycine dehydrogenase) subunit 1: gcvP (DSCO28_04590), DSCO28_42410; glycine cleavage system P protein (glycine dehydrogenase) subunit 2: DSCO28_04600, gcvPB (DSCO28_42420).
(2) [Protein]-S8-aminomethyldihydrolipoyllysine + Tetrahydrofolate <=> Dihydrolipoylprotein + 5,10-Methylenetetrahydrofolate + Ammonia (R04125, EC 2.1.2.10). Catalysed by glycine cleavage system T protein (aminomethyltransferase): DSCO28_42390.
(3) Dihydrolipoylprotein <=> Lipoylprotein. Dihydrolipoylprotein + NAD+ <=> Lipoylprotein + NADH + H+ (R03815, EC 1.8.1.4). Catalysed by dihydrolipoyl dehydrogenase: lpdA_1, lpdA-1, lpdA_2, DSCO28_63940.
(4) From the substrate of step 2: Glycine + Tetrahydrofolate <=> Ammonia + 5,10-Methylenetetrahydrofolate. Glycine + Tetrahydrofolate + NAD+ <=> 5,10-Methylenetetrahydrofolate + Ammonia + CO2 + NADH + H+ (R01221, EC 1.4.1.27). Catalysed by glycine cleavage system P protein (glycine dehydrogenase) subunit 1: gcvP, DSCO28_42410; glycine cleavage system P protein (glycine dehydrogenase) subunit 2: DSCO28_04600, gcvPB; dihydrolipoyl dehydrogenase: lpdA_1, lpdA-1, lpdA_2, DSCO28_63940; glycine cleavage system T protein (aminomethyltransferase): DSCO28_42390; glycine cleavage system H protein: gcvH (DSCO28_42400).

Leucine biosynthesis, 2-oxoisovalerate => 2-oxoisocaproate (module M00432, complete in this genome)
(1) 3-Methyl-2-oxobutanoic acid + Acetyl-CoA <=> alpha-Isopropylmalate. alpha-Isopropylmalate + CoA <=> Acetyl-CoA + 3-Methyl-2-oxobutanoic acid + H2O (R01213, EC 2.3.3.13). Catalysed by 2-isopropylmalate synthase: leuA (DSCO28_06870), DSCO28_06880.
(2) alpha-Isopropylmalate => (2R,3S)-3-Isopropylmalate. alpha-Isopropylmalate <=> 2-Isopropylmaleate + H2O (R03968, EC 4.2.1.33). Catalysed by 3-isopropylmalate/(R)-2-methylmalate dehydratase large subunit: leuC (DSCO28_11090); 3-isopropylmalate/(R)-2-methylmalate dehydratase small subunit: leuD (DSCO28_11100). Then: (2R,3S)-3-Isopropylmalate <=> 2-Isopropylmaleate + H2O (R04001, EC 4.2.1.33). Catalysed by 3-isopropylmalate/(R)-2-methylmalate dehydratase large subunit: leuC; 3-isopropylmalate/(R)-2-methylmalate dehydratase small subunit: leuD.
(3) (2R,3S)-3-Isopropylmalate <=> 4-Methyl-2-oxopentanoate. (2R,3S)-3-Isopropylmalate + NAD+ <=> (2S)-2-Isopropyl-3-oxosuccinate + NADH + H+ (R04426, EC 1.1.1.85). Catalysed by 3-isopropylmalate dehydrogenase: DSCO28_57870, leuB (DSCO28_69390). Then: 4-Methyl-2-oxopentanoate + CO2 <=> (2S)-2-Isopropyl-3-oxosuccinate (R01652). Non-enzymatic.

Dissimilatory sulfate reduction, sulfate => H2S (module M00596, complete in this genome)
(1) Sulfate <=> Adenylyl sulfate. ATP + Sulfate <=> Diphosphate + Adenylyl sulfate (R00529, EC 2.7.7.4). Catalysed by sulfate adenylyltransferase: sopT (DSCO28_00550), sat (DSCO28_49200).
(2) Adenylyl sulfate <=> Sulfite. AMP + Sulfite + FAD <=> Adenylyl sulfate + FADH2 (R08553, EC 1.8.99.2). Catalysed by adenylylsulfate reductase, subunit A: aprA (DSCO28_47930); adenylylsulfate reductase, subunit B: aprB (DSCO28_47940).
(3) Sulfite <=> Protein-trisulfide. Protein-trisulfide + NAD+ + 3 H2O <=> Protein dithiol + Sulfite + NADH + H+ (R00861, EC 1.8.1.22). Catalysed by dissimilatory sulfite reductase alpha subunit: dsvA (DSCO28_40940); dissimilatory sulfite reductase beta subunit: dsvB (DSCO28_40950).
(4) Protein-trisulfide <=> Hydrogen sulfide. Hydrogen sulfide + Protein dithiol + 2 p-Benzoquinone <=> Protein-trisulfide + 2 Hydroquinone (R13227, EC 1.8.5.10). Catalysed by [DsrC]-trisulfide reductase subunit M: DSCO28_25670; [DsrC]-trisulfide reductase subunit K: DSCO28_25660; [DsrC]-trisulfide reductase subunit J: DSCO28_25650; [DsrC]-trisulfide reductase subunit O: DSCO28_25640; [DsrC]-trisulfide reductase subunit P: DSCO28_25630.

Pyruvate oxidation, pyruvate => acetyl-CoA (module M00307, complete in this genome)
(1) Pyruvate + Thiamin diphosphate => 2-(alpha-Hydroxyethyl)thiamine diphosphate. Pyruvate + Thiamin diphosphate <=> 2-(alpha-Hydroxyethyl)thiamine diphosphate + CO2 (R00014, EC 1.2.4.1, 2.2.1.6). Catalysed by pyruvate dehydrogenase E1 component: DSCO28_52030; acetolactate synthase I/II/III large subunit: ilvB-2, DSCO28_26060; acetolactate synthase I/III small subunit: ilvH_1, ilvH_2.
(2) 2-(alpha-Hydroxyethyl)thiamine diphosphate + Enzyme N6-(lipoyl)lysine <=> [Dihydrolipoyllysine-residue acetyltransferase] S-acetyldihydrolipoyllysine + Thiamin diphosphate (R03270, EC 1.2.4.1). Catalysed by pyruvate dehydrogenase E1 component: DSCO28_52030.
(3) [Dihydrolipoyllysine-residue acetyltransferase] S-acetyldihydrolipoyllysine => Acetyl-CoA + Enzyme N6-(dihydrolipoyl)lysine. Acetyl-CoA + Enzyme N6-(dihydrolipoyl)lysine <=> CoA + [Dihydrolipoyllysine-residue acetyltransferase] S-acetyldihydrolipoyllysine (R02569, EC 2.3.1.12). Catalysed by pyruvate dehydrogenase E2 component (dihydrolipoyllysine-residue acetyltransferase): acoC (DSCO28_16750), DSCO28_52040.
- Alternative to steps 1-3: Pyruvate <=> Acetyl-CoA. Pyruvate + CoA + NAD+ <=> Acetyl-CoA + CO2 + NADH + H+ (R00209, EC 1.2.1.104). Catalysed by pyruvate dehydrogenase E1 component: DSCO28_52030; dihydrolipoyl dehydrogenase: lpdA_1, lpdA-1, lpdA_2, DSCO28_63940; pyruvate dehydrogenase E2 component (dihydrolipoyllysine-residue acetyltransferase): acoC, DSCO28_52040. Alternatively: 2 Reduced ferredoxin + Acetyl-CoA + CO2 + 2 H+ <=> 2 Oxidized ferredoxin + Pyruvate + CoA (R01196, EC 1.2.7.1, 1.2.7.11). Catalysed by 2-oxoglutarate/2-oxoacid ferredoxin oxidoreductase subunit alpha: DSCO28_01160, DSCO28_05370, korA, DSCO28_44620; 2-oxoglutarate/2-oxoacid ferredoxin oxidoreductase subunit beta: DSCO28_01170, DSCO28_05380, korB, DSCO28_44630; pyruvate-ferredoxin/flavodoxin oxidoreductase: poR_1 (DSCO28_25980), poR_2 (DSCO28_33650). Alternatively: Pyruvate + CoA + Oxidized flavodoxin <=> Acetyl-CoA + CO2 + Reduced flavodoxin (R10866, EC 1.2.8.1). Catalysed by pyruvate-ferredoxin/flavodoxin oxidoreductase: poR_1, poR_2.
(4) Enzyme N6-(dihydrolipoyl)lysine <=> Enzyme N6-(lipoyl)lysine. Reaction R07618 (lpdA_1, lpdA-1, lpdA_2, DSCO28_63940), as in step 6 of module M00009.

dTDP-L-Rha biosynthesis, Glc-1P => dTDP-L-Rha (module M00793, complete in this genome)
(1) D-Glucose 1-phosphate <=> dTDP-glucose. dTTP + D-Glucose 1-phosphate <=> Diphosphate + dTDP-glucose (R02328, EC 2.7.7.24). Catalysed by glucose-1-phosphate thymidylyltransferase: rfbA (DSCO28_08630).
(2) dTDP-glucose <=> dTDP-4-oxo-6-deoxy-D-glucose. dTDP-glucose <=> dTDP-4-oxo-6-deoxy-D-glucose + H2O (R06513, EC 4.2.1.46). Catalysed by dTDP-glucose 4,6-dehydratase: rmlB (DSCO28_08640).
(3) dTDP-4-oxo-6-deoxy-D-glucose <=> dTDP-4-dehydro-beta-L-rhamnose (R06514, EC 5.1.3.13). Catalysed by dTDP-4-dehydrorhamnose 3,5-epimerase: rmlC (DSCO28_08600).
(4) dTDP-4-dehydro-beta-L-rhamnose <=> dTDP-L-rhamnose. dTDP-L-rhamnose + NADP+ <=> dTDP-4-dehydro-beta-L-rhamnose + NADPH + H+ (R02777, EC 1.1.1.133). Catalysed by dTDP-4-dehydrorhamnose reductase: DSCO28_08570.

Glycogen biosynthesis, glucose-1P => glycogen/starch (module M00854, complete in this genome)
(1) D-Glucose 1-phosphate <=> UDP-glucose. UTP + D-Glucose 1-phosphate <=> Diphosphate + UDP-glucose (R00289, EC 2.7.7.9). Catalysed by UTP--glucose-1-phosphate uridylyltransferase: DSCO28_39770.
(2) UDP-glucose <=> Amylose. Reaction R00292. No gene is listed for this step.
(3) From the substrate of step 1: D-Glucose 1-phosphate <=> ADP-glucose. ATP + D-Glucose 1-phosphate <=> Diphosphate + ADP-glucose (R00948, EC 2.7.7.27). Catalysed by glucose-1-phosphate adenylyltransferase: glgC2 (DSCO28_54790).
(4) ADP-glucose <=> Amylose. ADP-glucose + Amylose <=> ADP + Amylose (R02421, EC 2.4.1.21). Catalysed by starch synthase: glgA_1 (DSCO28_14870), glgA_2 (DSCO28_53790), glgA2_1 (DSCO28_54770), glgA2_2 (DSCO28_66360).
(5) Amylose <=> Starch (R02110, EC 2.4.1.18). Catalysed by 1,4-alpha-glucan branching enzyme: DSCO28_53810.

Lipoic acid biosynthesis, plants and bacteria, octanoyl-ACP => dihydrolipoyl-E2/H (module M00881, complete in this genome)
(1) Octanoyl-[acp] <=> [Lipoyl-carrier protein E2]-N6-octanoyl-L-lysine. Octanoyl-[acp] + Lipoyl-carrier protein E2 <=> [Lipoyl-carrier protein E2]-N6-octanoyl-L-lysine + Acyl-carrier protein (R12427, EC 2.3.1.181). Catalysed by lipoyl(octanoyl) transferase: lipB (DSCO28_42430).
(2) [Lipoyl-carrier protein E2]-N6-octanoyl-L-lysine <=> Enzyme N6-(dihydrolipoyl)lysine. [Lipoyl-carrier protein E2]-N6-octanoyl-L-lysine + [Fe-S] cluster scaffold protein carrying a [4Fe-4S]2+ cluster + 2 S-Adenosyl-L-methionine + 2 Reduced [2Fe-2S] ferredoxin + 8 H+ <=> Enzyme N6-(dihydrolipoyl)lysine + [Fe-S] cluster scaffold protein + 2 Hydrogen sulfide + 4 Fe2+ + 2 L-Methionine + 2 5'-Deoxyadenosine + 2 Oxidized [2Fe-2S] ferredoxin (R12423, EC 2.8.1.8). Catalysed by lipoyl synthase: DSCO28_16770, lipA (DSCO28_42440).
(3) From the substrate of step 1: Octanoyl-[acp] <=> [Glycine cleavage system H]-N6-octanoyl-L-lysine. Octanoyl-[acp] + Glycine cleavage system H <=> [Glycine cleavage system H]-N6-octanoyl-L-lysine + Acyl-carrier protein (R12428, EC 2.3.1.181). Catalysed by lipoyl(octanoyl) transferase: lipB.
(4) [Glycine cleavage system H]-N6-octanoyl-L-lysine <=> Dihydrolipoylprotein. [Glycine cleavage system H]-N6-octanoyl-L-lysine + [Fe-S] cluster scaffold protein carrying a [4Fe-4S]2+ cluster + 2 S-Adenosyl-L-methionine + 2 Reduced [2Fe-2S] ferredoxin + 8 H+ <=> Dihydrolipoylprotein + [Fe-S] cluster scaffold protein + 2 Hydrogen sulfide + 4 Fe2+ + 2 L-Methionine + 2 5'-Deoxyadenosine + 2 Oxidized [2Fe-2S] ferredoxin (R12424, EC 2.8.1.8). Catalysed by lipoyl synthase: DSCO28_16770, lipA.

Proline metabolism (module M00972, complete in this genome)
(1) L-Ornithine <=> L-Glutamate 5-semialdehyde. L-Ornithine + 2-Oxoglutarate <=> L-Glutamate 5-semialdehyde + L-Glutamate (R00667, EC 2.6.1.13). Catalysed by ornithine--oxo-acid transaminase: rocD (DSCO28_21020).
(2) L-Glutamate 5-semialdehyde <=> (S)-1-Pyrroline-5-carboxylate. L-Glutamate 5-semialdehyde <=> (S)-1-Pyrroline-5-carboxylate + H2O (R03314). Non-enzymatic.
(3) (S)-1-Pyrroline-5-carboxylate <=> L-Proline. L-Proline + NAD+ <=> (S)-1-Pyrroline-5-carboxylate + NADH + H+ (R01248, EC 1.5.1.2). Catalysed by pyrroline-5-carboxylate reductase: DSCO28_60500. Alternatively: L-Proline + NADP+ <=> (S)-1-Pyrroline-5-carboxylate + NADPH + H+ (R01251, EC 1.5.1.2). Catalysed by pyrroline-5-carboxylate reductase: DSCO28_60500.
(4) L-Proline <=> (S)-1-Pyrroline-5-carboxylate. L-Proline + Quinone <=> (S)-1-Pyrroline-5-carboxylate + Hydroquinone (R01253, EC 1.5.5.2). Catalysed by proline dehydrogenase: putA_1 (DSCO28_46020), putA_2 (DSCO28_51330).

Thiamine salvage pathway, HMP/HET => TMP (module M00899, complete in this genome)
(1) 5-(2-Hydroxyethyl)-4-methylthiazole <=> 4-Methyl-5-(2-phosphooxyethyl)thiazole. ATP + 5-(2-Hydroxyethyl)-4-methylthiazole <=> ADP + 4-Methyl-5-(2-phosphooxyethyl)thiazole (R04448, EC 2.7.1.50). Catalysed by hydroxyethylthiazole kinase: thiM (DSCO28_62050).
(2) New starting compound: 4-Amino-5-hydroxymethyl-2-methylpyrimidine <=> 4-Amino-2-methyl-5-(phosphooxymethyl)pyrimidine. ATP + 4-Amino-5-hydroxymethyl-2-methylpyrimidine <=> ADP + 4-Amino-2-methyl-5-(phosphooxymethyl)pyrimidine (R03471, EC 2.7.1.49). Catalysed by hydroxymethylpyrimidine/phosphomethylpyrimidine kinase: DSCO28_60390.
(3) 4-Amino-2-methyl-5-(phosphooxymethyl)pyrimidine <=> 4-Amino-5-hydroxymethyl-2-methylpyrimidine diphosphate. ATP + 4-Amino-2-methyl-5-(phosphooxymethyl)pyrimidine <=> ADP + 4-Amino-5-hydroxymethyl-2-methylpyrimidine diphosphate (R04509, EC 2.7.4.7). Catalysed by hydroxymethylpyrimidine/phosphomethylpyrimidine kinase: DSCO28_60390.
(4) 4-Amino-5-hydroxymethyl-2-methylpyrimidine diphosphate + 4-Methyl-5-(2-phosphooxyethyl)thiazole <=> Thiamin monophosphate. 4-Amino-5-hydroxymethyl-2-methylpyrimidine diphosphate + 4-Methyl-5-(2-phosphooxyethyl)thiazole <=> Diphosphate + Thiamin monophosphate (R03223, EC 2.5.1.3). Catalysed by thiamine-phosphate pyrophosphorylase: thiE (DSCO28_59490).

UDP-GalNAcA biosynthesis, UDP-GlcNAc => UDP-GalNAcA (module M01036, complete in this genome)
(1) UDP-N-acetyl-alpha-D-glucosamine <=> UDP-N-acetyl-2-amino-2-deoxy-D-glucuronate. UDP-N-acetyl-alpha-D-glucosamine + 2 NAD+ + H2O <=> UDP-N-acetyl-2-amino-2-deoxy-D-glucuronate + 2 NADH + 2 H+ (R00421, EC 1.1.1.136). Catalysed by UDP-N-acetyl-D-glucosamine/UDP-N-acetyl-D-galactosamine dehydrogenase: DSCO28_11640.
(2) UDP-N-acetyl-2-amino-2-deoxy-D-glucuronate <=> UDP-N-acetyl-D-galactosaminuronic acid (R08706, EC 5.1.3.45). Catalysed by UDP-N-acetylglucosamine/UDP-N-acetyl-alpha-D-glucosaminouronate 4-epimerase: DSCO28_22000.
(3) From the substrate of step 1: UDP-N-acetyl-alpha-D-glucosamine <=> UDP-N-acetyl-D-galactosamine (R00418, EC 5.1.3.7). Catalysed by UDP-N-acetylglucosamine/UDP-N-acetyl-alpha-D-glucosaminouronate 4-epimerase: DSCO28_22000.
(4) UDP-N-acetyl-D-galactosamine <=> UDP-N-acetyl-D-galactosaminuronic acid. UDP-N-acetyl-D-galactosamine + 2 NAD+ + H2O <=> UDP-N-acetyl-D-galactosaminuronic acid + 2 NADH + 2 H+ (R06894, EC 1.1.1.-). Catalysed by UDP-N-acetyl-D-glucosamine/UDP-N-acetyl-D-galactosamine dehydrogenase: DSCO28_11640.

Serine biosynthesis, glycerate-3P => serine (module M00020, complete in this genome)
(1) 3-Phospho-D-glycerate <=> 3-Phosphonooxypyruvate. 3-Phospho-D-glycerate + NAD+ <=> 3-Phosphonooxypyruvate + NADH + H+ (R01513, EC 1.1.1.95). Catalysed by D-3-phosphoglycerate dehydrogenase / 2-oxoglutarate reductase: serA_1 (DSCO28_05640), DSCO28_57970, serA_2 (DSCO28_60680).
(2) 3-Phosphonooxypyruvate <=> O-Phospho-L-serine. O-Phospho-L-serine + 2-Oxoglutarate <=> 3-Phosphonooxypyruvate + L-Glutamate (R04173, EC 2.6.1.52). Catalysed by phosphoserine aminotransferase: serC (DSCO28_35370).
(3) O-Phospho-L-serine <=> L-Serine. O-Phospho-L-serine + H2O <=> L-Serine + Orthophosphate (R00582, EC 3.1.3.3). Catalysed by phosphoserine / homoserine phosphotransferase: thrH.

C10-C20 isoprenoid biosynthesis, bacteria (module M00364, complete in this genome)
(1) Dimethylallyl diphosphate + Isopentenyl diphosphate <=> Geranyl diphosphate. Dimethylallyl diphosphate + Isopentenyl diphosphate <=> Diphosphate + Geranyl diphosphate (R01658, EC 2.5.1.1). Catalysed by geranylgeranyl diphosphate synthase, type II: DSCO28_08120.
(2) Geranyl diphosphate + Isopentenyl diphosphate <=> trans,trans-Farnesyl diphosphate. Geranyl diphosphate + Isopentenyl diphosphate <=> Diphosphate + trans,trans-Farnesyl diphosphate (R02003, EC 2.5.1.10). Catalysed by geranylgeranyl diphosphate synthase, type II: DSCO28_08120.
(3) trans,trans-Farnesyl diphosphate + Isopentenyl diphosphate <=> Geranylgeranyl diphosphate. trans,trans-Farnesyl diphosphate + Isopentenyl diphosphate <=> Diphosphate + Geranylgeranyl diphosphate (R02061, EC 2.5.1.29). Catalysed by geranylgeranyl diphosphate synthase, type II: DSCO28_08120.

Proline biosynthesis, glutamate => proline (module M00015, complete in this genome)
(1) L-Glutamate <=> L-Glutamyl 5-phosphate. ATP + L-Glutamate <=> ADP + L-Glutamyl 5-phosphate (R00239, EC 2.7.2.11). Catalysed by glutamate 5-kinase: proB (DSCO28_51830).
(2) L-Glutamyl 5-phosphate <=> L-Glutamate 5-semialdehyde. L-Glutamate 5-semialdehyde + Orthophosphate + NADP+ <=> L-Glutamyl 5-phosphate + NADPH + H+ (R03313, EC 1.2.1.41). Catalysed by glutamate-5-semialdehyde dehydrogenase: proA (DSCO28_51820).
(3) L-Glutamate 5-semialdehyde <=> (S)-1-Pyrroline-5-carboxylate. L-Glutamate 5-semialdehyde <=> (S)-1-Pyrroline-5-carboxylate + H2O (R03314). Non-enzymatic.
(4) (S)-1-Pyrroline-5-carboxylate <=> L-Proline. Reaction R01251 (DSCO28_60500), as in step 3 of module M00972.

Phosphatidylethanolamine (PE) biosynthesis, PA => PS => PE (module M00093, complete in this genome)
(1) Phosphatidate <=> CDP-diacylglycerol. CTP + Phosphatidate <=> Diphosphate + CDP-diacylglycerol (R01799, EC 2.7.7.41). Catalysed by phosphatidate cytidylyltransferase: cdsA (DSCO28_72130).
(2) CDP-diacylglycerol <=> Phosphatidylserine. CDP-diacylglycerol + L-Serine <=> CMP + Phosphatidylserine (R01800, EC 2.7.8.8). Catalysed by CDP-diacylglycerol---serine O-phosphatidyltransferase: DSCO28_33790.
(3) Phosphatidylserine <=> Phosphatidylethanolamine. Phosphatidylserine <=> Phosphatidylethanolamine + CO2 (R02055, EC 4.1.1.65). Catalysed by phosphatidylserine decarboxylase: psd (DSCO28_01520), DSCO28_68100.

Arginine biosynthesis, ornithine => arginine (module M00844, complete in this genome)
(1) Carbamoyl phosphate + L-Ornithine <=> L-Citrulline. Carbamoyl phosphate + L-Ornithine <=> Orthophosphate + L-Citrulline (R01398, EC 2.1.3.3). Catalysed by ornithine carbamoyltransferase: argF (DSCO28_21030).
(2) L-Citrulline + L-Aspartate <=> N-(L-Arginino)succinate. ATP + L-Citrulline + L-Aspartate <=> AMP + Diphosphate + N-(L-Arginino)succinate (R01954, EC 6.3.4.5). Catalysed by argininosuccinate synthase: argG (DSCO28_23130).
(3) N-(L-Arginino)succinate <=> L-Arginine + Fumarate. N-(L-Arginino)succinate <=> Fumarate + L-Arginine (R01086, EC 4.3.2.1). Catalysed by argininosuccinate lyase: argH (DSCO28_23120).

Heme biosynthesis, archaea, siroheme => heme (module M00847, complete in this genome)
(1) Siroheme <=> 12,18-Didecarboxysiroheme. Siroheme <=> 12,18-Didecarboxysiroheme + 2 CO2 (R12000, EC 4.1.1.111). Catalysed by siroheme decarboxylase: DSCO28_36170, DSCO28_69090.
(2) 12,18-Didecarboxysiroheme <=> Fe-coproporphyrin III (R12001). Catalysed by Fe-coproporphyrin III synthase: ahbC (DSCO28_04810), DSCO28_44560.
(3) Fe-coproporphyrin III <=> Heme. Fe-coproporphyrin III + 2 S-Adenosyl-L-methionine <=> Heme + 2 CO2 + 2 5'-Deoxyadenosine + 2 L-Methionine (R12002, EC 1.3.98.6). Catalysed by AdoMet-dependent heme synthase: DSCO28_04560.

GDP-D-Rha biosynthesis, GDP-Man => GDP-D-Rha (module M01018, complete in this genome)
(1) GDP-mannose <=> GDP-4-dehydro-6-deoxy-D-mannose. GDP-mannose <=> GDP-4-dehydro-6-deoxy-D-mannose + H2O (R00888, EC 4.2.1.47). Catalysed by GDPmannose 4,6-dehydratase: gmd (DSCO28_38440), DSCO28_64550.
(2) GDP-4-dehydro-6-deoxy-D-mannose <=> GDP-6-deoxy-D-mannose. GDP-6-deoxy-D-mannose + NAD+ <=> GDP-4-dehydro-6-deoxy-D-mannose + NADH + H+ (R03397, EC 1.1.1.281). Catalysed by GDP-4-dehydro-6-deoxy-D-mannose reductase: DSCO28_03330. Alternatively: GDP-6-deoxy-D-mannose + NADP+ <=> GDP-4-dehydro-6-deoxy-D-mannose + NADPH + H+ (R03399, EC 1.1.1.281). Catalysed by GDP-4-dehydro-6-deoxy-D-mannose reductase: DSCO28_03330.

Cysteine biosynthesis, serine => cysteine (module M00021, complete in this genome)
(1) L-Serine <=> O-Acetyl-L-serine. L-Serine + Acetyl-CoA <=> O-Acetyl-L-serine + CoA (R00586, EC 2.3.1.30). Catalysed by serine O-acetyltransferase: DSCO28_24600, cysE (DSCO28_33260).
(2) O-Acetyl-L-serine + Hydrogen sulfide <=> L-Cysteine. O-Acetyl-L-serine + Hydrogen sulfide <=> L-Cysteine + Acetate (R00897, EC 2.5.1.47). Catalysed by cysteine synthase: cysK (DSCO28_24590).

UDP-GlcA/GalA biosynthesis, UDP-Glc => UDP-GlcA => UDP-GalA (module M00999, complete in this genome)
(1) UDP-glucose <=> UDP-glucuronate. UDP-glucose + H2O + 2 NAD+ <=> UDP-glucuronate + 2 NADH + 2 H+ (R00286, EC 1.1.1.22). Catalysed by UDPglucose 6-dehydrogenase: ugd (DSCO28_19160).
(2) UDP-glucuronate <=> UDP-D-galacturonate (R01385, EC 5.1.3.6). Catalysed by UDP-glucuronate 4-epimerase: uge (DSCO28_19210).

beta-Oxidation (module M00087, partly present)
(1) Palmitoyl-CoA <=> trans-Hexadec-2-enoyl-CoA. Reaction R01279. No gene is listed for this step.
(2) trans-Hexadec-2-enoyl-CoA <=> (S)-3-Hydroxyhexadecanoyl-CoA. (S)-3-Hydroxyhexadecanoyl-CoA <=> trans-Hexadec-2-enoyl-CoA + H2O (R04738, EC 4.2.1.17). Catalysed by enoyl-CoA hydratase: DSCO28_46460.
(3) (S)-3-Hydroxyhexadecanoyl-CoA <=> 3-Oxopalmitoyl-CoA. (S)-3-Hydroxyhexadecanoyl-CoA + NAD+ <=> 3-Oxopalmitoyl-CoA + NADH + H+ (R04737, EC 1.1.1.35). Catalysed by 3-hydroxyacyl-CoA dehydrogenase: DSCO28_48470.
(4) 3-Oxopalmitoyl-CoA <=> Tetradecanoyl-CoA + Acetyl-CoA. Tetradecanoyl-CoA + Acetyl-CoA <=> CoA + 3-Oxopalmitoyl-CoA (R03991, EC 2.3.1.16). Catalysed by acetyl-CoA acyltransferase: DSCO28_48460.
(5) Tetradecanoyl-CoA <=> trans-Tetradec-2-enoyl-CoA. Reaction R03990. No gene is listed for this step.
(6) trans-Tetradec-2-enoyl-CoA <=> (S)-3-Hydroxytetradecanoyl-CoA. (S)-3-Hydroxytetradecanoyl-CoA <=> trans-Tetradec-2-enoyl-CoA + H2O (R04740, EC 4.2.1.17). Catalysed by enoyl-CoA hydratase: DSCO28_46460.
(7) (S)-3-Hydroxytetradecanoyl-CoA <=> 3-Oxotetradecanoyl-CoA. (S)-3-Hydroxytetradecanoyl-CoA + NAD+ <=> 3-Oxotetradecanoyl-CoA + NADH (R04739, EC 1.1.1.35). Catalysed by 3-hydroxyacyl-CoA dehydrogenase: DSCO28_48470.
(8) 3-Oxotetradecanoyl-CoA <=> Lauroyl-CoA + Acetyl-CoA. Lauroyl-CoA + Acetyl-CoA <=> CoA + 3-Oxotetradecanoyl-CoA (R03858, EC 2.3.1.16). Catalysed by acetyl-CoA acyltransferase: DSCO28_48460.
(9) Lauroyl-CoA <=> 2-trans-Dodecenoyl-CoA. Reaction R03857. No gene is listed for this step.
(10) 2-trans-Dodecenoyl-CoA <=> (S)-3-Hydroxydodecanoyl-CoA. (S)-3-Hydroxydodecanoyl-CoA <=> 2-trans-Dodecenoyl-CoA + H2O (R04170, EC 4.2.1.17). Catalysed by enoyl-CoA hydratase: DSCO28_46460.
(11) (S)-3-Hydroxydodecanoyl-CoA <=> 3-Oxododecanoyl-CoA. (S)-3-Hydroxydodecanoyl-CoA + NAD+ <=> 3-Oxododecanoyl-CoA + NADH + H+ (R04741, EC 1.1.1.35). Catalysed by 3-hydroxyacyl-CoA dehydrogenase: DSCO28_48470.
(12) 3-Oxododecanoyl-CoA <=> Decanoyl-CoA + Acetyl-CoA. Decanoyl-CoA + Acetyl-CoA <=> CoA + 3-Oxododecanoyl-CoA (R04742, EC 2.3.1.16). Catalysed by acetyl-CoA acyltransferase: DSCO28_48460.
(13) Decanoyl-CoA <=> trans-Dec-2-enoyl-CoA. Reaction R04754. No gene is listed for this step.
(14) trans-Dec-2-enoyl-CoA <=> (S)-Hydroxydecanoyl-CoA. (S)-Hydroxydecanoyl-CoA <=> trans-Dec-2-enoyl-CoA + H2O (R04744, EC 4.2.1.17). Catalysed by enoyl-CoA hydratase: DSCO28_46460.
(15) (S)-Hydroxydecanoyl-CoA <=> 3-Oxodecanoyl-CoA. (S)-Hydroxydecanoyl-CoA + NAD+ <=> 3-Oxodecanoyl-CoA + NADH + H+ (R04743, EC 1.1.1.35). Catalysed by 3-hydroxyacyl-CoA dehydrogenase: DSCO28_48470.
(16) 3-Oxodecanoyl-CoA <=> Octanoyl-CoA + Acetyl-CoA. Octanoyl-CoA + Acetyl-CoA <=> CoA + 3-Oxodecanoyl-CoA (R03778, EC 2.3.1.16). Catalysed by acetyl-CoA acyltransferase: DSCO28_48460.
(17) Octanoyl-CoA <=> trans-Oct-2-enoyl-CoA. Reaction R03777. No gene is listed for this step.
(18) trans-Oct-2-enoyl-CoA <=> (S)-3-Hydroxyoctanoyl-CoA. (S)-3-Hydroxyoctanoyl-CoA <=> trans-Oct-2-enoyl-CoA + H2O (R04746, EC 4.2.1.17). Catalysed by enoyl-CoA hydratase: DSCO28_46460.
(19) (S)-3-Hydroxyoctanoyl-CoA <=> 3-Oxooctanoyl-CoA. (S)-3-Hydroxyoctanoyl-CoA + NAD+ <=> 3-Oxooctanoyl-CoA + NADH + H+ (R04745, EC 1.1.1.35). Catalysed by 3-hydroxyacyl-CoA dehydrogenase: DSCO28_48470.
(20) 3-Oxooctanoyl-CoA <=> Hexanoyl-CoA + Acetyl-CoA. Hexanoyl-CoA + Acetyl-CoA <=> CoA + 3-Oxooctanoyl-CoA (R04747, EC 2.3.1.16). Catalysed by acetyl-CoA acyltransferase: DSCO28_48460.
(21) Hexanoyl-CoA <=> trans-Hex-2-enoyl-CoA. Reaction R04751. No gene is listed for this step.
(22) trans-Hex-2-enoyl-CoA <=> (S)-Hydroxyhexanoyl-CoA. Reaction R04749. No gene is listed for this step.
(23) (S)-Hydroxyhexanoyl-CoA <=> 3-Oxohexanoyl-CoA. (S)-Hydroxyhexanoyl-CoA + NAD+ <=> 3-Oxohexanoyl-CoA + NADH + H+ (R04748, EC 1.1.1.35). Catalysed by 3-hydroxyacyl-CoA dehydrogenase: DSCO28_48470.
